A KEGG organism pathway
Organism: Haemophilus influenzae 723 (Prokaryotes > Bacteria > other Gammaproteobacteria > Haemophilus)
Projected from a reference pathway through KEGG orthologs, so not all of it need apply to this organism.

Genes:
  ddlB (NTHI723_00504): D-alanine--D-alanine ligase B [K01921; EC 6.3.2.4]
  alr (NTHI723_01810): Alanine racemase, biosynthetic [K01775; EC 5.1.1.1]
  murF (NTHI723_00510): UDP-N-acetylmuramoyl-tripeptide--D-alanyl-D-alanine ligase [K01929; EC 6.3.2.10]
  mraY (NTHI723_00509): Phospho-N-acetylmuramoyl-pentapeptide-transferase [K01000; EC 2.7.8.13]
  murG (NTHI723_00506): UDP-N-acetylglucosamine--N-acetylmuramyl-(pentapeptide) pyrophosphoryl-undecaprenol N-acetylglucosamine transferase [K02563; EC 2.4.1.227]

The pathway described above: Vancomycin resistance - Haemophilus influenzae 723
KEGG pathway hix01502
Class: Human Diseases > Drug resistance: antimicrobial
